# Metabolic pathways - Ctenocephalides felis (cat flea) (part 3 of 8)
KEGG pathway cfel01100
Organism: Ctenocephalides felis (cat flea) (Eukaryotes > Animals > Insects > other Insecta)
Derived from the reference map by orthology, which does not show that the pathway is active here.

## Triacylglycerol biosynthesis (module M00089, complete in this genome)
2) 1-Acyl-sn-glycerol 3-phosphate <=> Phosphatidate. Phosphatidate + CoA <=> 1-Acyl-sn-glycerol 3-phosphate + Acyl-CoA (R02241, EC 2.3.1.51). Catalysed by lysophosphatidic acid acyltransferase / lysophosphatidylinositol acyltransferase: 113369815, 113370595.
3) Phosphatidate <=> 1,2-Diacyl-sn-glycerol. Phosphatidate + H2O <=> 1,2-Diacyl-sn-glycerol + Orthophosphate (R02239, EC 3.1.3.4). Catalysed by phospholipid phosphatase: 113378748.
4) 1,2-Diacyl-sn-glycerol <=> Triacylglycerol. Triacylglycerol + CoA <=> 1,2-Diacyl-sn-glycerol + Acyl-CoA (R02251, EC 2.3.1.20). Catalysed by diacylglycerol O-acyltransferase 1: mdy (113372371), 113372959.

## UDP-GlcNAc biosynthesis, eukaryotes, Fru-6P => UDP-GlcNAc (module M00892, complete in this genome)
1) D-Fructose 6-phosphate <=> D-Glucosamine 6-phosphate. L-Glutamine + D-Fructose 6-phosphate <=> L-Glutamate + D-Glucosamine 6-phosphate (R00768, EC 2.6.1.16). Catalysed by glutamine---fructose-6-phosphate transaminase (isomerizing): 113376736.
2) D-Glucosamine 6-phosphate <=> N-Acetyl-D-glucosamine 6-phosphate. Acetyl-CoA + D-Glucosamine 6-phosphate <=> CoA + N-Acetyl-D-glucosamine 6-phosphate (R02058, EC 2.3.1.4). Catalysed by glucosamine-phosphate N-acetyltransferase: Gnpnat (113377395).
3) N-Acetyl-D-glucosamine 6-phosphate <=> N-Acetyl-alpha-D-glucosamine 1-phosphate (R08193, EC 5.4.2.3). Catalysed by phosphoacetylglucosamine mutase: 113384840, 113385048.
4) N-Acetyl-alpha-D-glucosamine 1-phosphate <=> UDP-N-acetyl-alpha-D-glucosamine. UTP + N-Acetyl-alpha-D-glucosamine 1-phosphate <=> Diphosphate + UDP-N-acetyl-alpha-D-glucosamine (R00416, EC 2.7.7.23). Catalysed by UDP-N-acetylglucosamine/UDP-N-acetylgalactosamine diphosphorylase: mmy (113376580).

## Proline metabolism (module M00972, complete in this genome)
1) L-Ornithine <=> L-Glutamate 5-semialdehyde. L-Ornithine + 2-Oxoglutarate <=> L-Glutamate 5-semialdehyde + L-Glutamate (R00667, EC 2.6.1.13). Catalysed by ornithine--oxo-acid transaminase: Oat (113372157).
2) L-Glutamate 5-semialdehyde <=> (S)-1-Pyrroline-5-carboxylate. L-Glutamate 5-semialdehyde <=> (S)-1-Pyrroline-5-carboxylate + H2O (R03314). Non-enzymatic.
3) (S)-1-Pyrroline-5-carboxylate <=> L-Proline. L-Proline + NAD+ <=> (S)-1-Pyrroline-5-carboxylate + NADH + H+ (R01248, EC 1.5.1.2). Catalysed by pyrroline-5-carboxylate reductase: 113372801, 113372900, 113384568, 113384689. Alternatively: L-Proline + NADP+ <=> (S)-1-Pyrroline-5-carboxylate + NADPH + H+ (R01251, EC 1.5.1.2). Catalysed by pyrroline-5-carboxylate reductase: 113372801, 113372900, 113384568, 113384689.
4) L-Proline <=> (S)-1-Pyrroline-5-carboxylate. L-Proline + Quinone <=> (S)-1-Pyrroline-5-carboxylate + Hydroquinone (R01253, EC 1.5.5.2). Catalysed by proline dehydrogenase: slgA (113377103).

## Serine biosynthesis, glycerate-3P => serine (module M00020, complete in this genome)
1) 3-Phospho-D-glycerate <=> 3-Phosphonooxypyruvate. 3-Phospho-D-glycerate + NAD+ <=> 3-Phosphonooxypyruvate + NADH + H+ (R01513, EC 1.1.1.95). Catalysed by D-3-phosphoglycerate dehydrogenase / 2-oxoglutarate reductase: 113365621, 113381247.
2) 3-Phosphonooxypyruvate <=> O-Phospho-L-serine. O-Phospho-L-serine + 2-Oxoglutarate <=> 3-Phosphonooxypyruvate + L-Glutamate (R04173, EC 2.6.1.52). Catalysed by phosphoserine aminotransferase: 113389006, 113389218.
3) O-Phospho-L-serine <=> L-Serine. O-Phospho-L-serine + H2O <=> L-Serine + Orthophosphate (R00582, EC 3.1.3.3). Catalysed by phosphoserine phosphatase: 113364216, 113364217.

## GABA (gamma-Aminobutyrate) shunt (module M00027, complete in this genome)
1) L-Glutamate <=> 4-Aminobutanoate. L-Glutamate <=> 4-Aminobutanoate + CO2 (R00261, EC 4.1.1.15). Catalysed by glutamate decarboxylase: Gad1 (113377210).
2) 4-Aminobutanoate <=> Succinate semialdehyde. 4-Aminobutanoate + 2-Oxoglutarate <=> Succinate semialdehyde + L-Glutamate (R01648, EC 2.6.1.19). Catalysed by 4-aminobutyrate aminotransferase / (S)-3-amino-2-methylpropionate transaminase: Gabat (113377314).
3) Succinate semialdehyde <=> Succinate. Succinate semialdehyde + NAD+ + H2O <=> Succinate + NADH + H+ (R00713, EC 1.2.1.24). Catalysed by succinate-semialdehyde dehydrogenase: Ssadh (113388614).

## Glycosaminoglycan biosynthesis, chondroitin sulfate backbone (module M00058, complete in this genome)
1) (Gal)2 (GlcA)1 (Xyl)1 (Ser)1 <=> (Gal)2 (GalNAc)1 (GlcA)1 (Xyl)1 (Ser)1. UDP-N-acetyl-D-galactosamine + G00157 <=> UDP + G00158 (R05929, EC 2.4.1.174). Catalysed by chondroitin sulfate N-acetylgalactosaminyltransferase 1/2: Csgalnact (113384842).
2) (Gal)2 (GalNAc)1 (GlcA)1 (Xyl)1 (Ser)1 <=> (Gal)2 (GalNAc)1 (GlcA)2 (Xyl)1 (Ser)1. UDP-D-glucuronate + G00158 <=> UDP + G00159 (R05931, EC 2.4.1.226). Catalysed by chondroitin sulfate synthase: 113377446.
3) (Gal)2 (GalNAc)1 (GlcA)2 (Xyl)1 (Ser)1 <=> (Gal)2 (GalNAc)2 (GlcA)2 (Xyl)1 (Ser)1. UDP-N-acetyl-D-galactosamine + G00159 <=> UDP + G00160 (R05932, EC 2.4.1.175). Catalysed by chondroitin sulfate synthase: 113377446.

## Glycosaminoglycan biosynthesis, heparan sulfate backbone (module M00059, complete in this genome)
1) (Gal)2 (GlcA)1 (Xyl)1 (Ser)1 <=> (Gal)2 (GlcA)1 (GlcNAc)1 (Xyl)1 (Ser)1. UDP-N-acetyl-D-glucosamine + G00157 <=> UDP + G00162 (R05930, EC 2.4.1.223). Catalysed by alpha-1,4-N-acetylglucosaminyltransferase EXTL3: 113370457, 113370853.
2) (Gal)2 (GlcA)1 (GlcNAc)1 (Xyl)1 (Ser)1 <=> (Gal)2 (GlcA)2 (GlcNAc)1 (Xyl)1 (Ser)1. UDP-D-glucuronate + G00162 <=> UDP + G00163 (R05935, EC 2.4.1.225). Catalysed by glucuronyl/N-acetylglucosaminyl transferase EXT1: 113365782, 113366316; glucuronyl/N-acetylglucosaminyl transferase EXT2: 113369841, 113369842.
3) (Gal)2 (GlcA)2 (GlcNAc)1 (Xyl)1 (Ser)1 <=> (Gal)2 (GlcA)2 (GlcNAc)2 (Xyl)1 (Ser)1. UDP-N-acetyl-D-glucosamine + G00163 <=> UDP + G00164 (R05936, EC 2.4.1.224). Catalysed by alpha-1,4-N-acetylglucosaminyltransferase EXTL3: 113370457, 113370853.

## Proline biosynthesis, glutamate => proline (module M00015, complete in this genome)
1) L-Glutamate <=> L-Glutamyl 5-phosphate. ATP + L-Glutamate <=> ADP + L-Glutamyl 5-phosphate (R00239, EC 2.7.2.11). Catalysed by delta-1-pyrroline-5-carboxylate synthetase: P5CS (113377574).
2) L-Glutamyl 5-phosphate <=> L-Glutamate 5-semialdehyde. L-Glutamate 5-semialdehyde + Orthophosphate + NADP+ <=> L-Glutamyl 5-phosphate + NADPH + H+ (R03313, EC 1.2.1.41). Catalysed by delta-1-pyrroline-5-carboxylate synthetase: P5CS.
3) L-Glutamate 5-semialdehyde <=> (S)-1-Pyrroline-5-carboxylate. L-Glutamate 5-semialdehyde <=> (S)-1-Pyrroline-5-carboxylate + H2O (R03314). Non-enzymatic.
4) (S)-1-Pyrroline-5-carboxylate <=> L-Proline. Reaction R01251 (113372801, 113372900, 113384568, 113384689), as in step 3 of module M00972.

## UDP-Glc biosynthesis, Glc => UDP-Glc (module M00549, complete in this genome)
1) alpha-D-Glucose <=> alpha-D-Glucose 6-phosphate. Reaction R01786 (113372386, 113372387), as in step 1 of module M00001.
2) alpha-D-Glucose 6-phosphate <=> D-Glucose 1-phosphate. D-Glucose 1-phosphate <=> alpha-D-Glucose 6-phosphate (R00959, EC 5.4.2.2). Catalysed by phosphoglucomutase: Pgm1 (113370069), Pgm2a (113377429).
3) D-Glucose 1-phosphate <=> UDP-glucose. UTP + D-Glucose 1-phosphate <=> Diphosphate + UDP-glucose (R00289, EC 2.7.7.9). Catalysed by UTP--glucose-1-phosphate uridylyltransferase: 113382842, 113383637.

## Lipoic acid biosynthesis, animals and bacteria, octanoyl-ACP => dihydrolipoyl-H => dihydrolipoyl-E2 (module M00883, complete in this genome)
1) Octanoyl-[acp] <=> [Glycine cleavage system H]-N6-octanoyl-L-lysine. Octanoyl-[acp] + Glycine cleavage system H <=> [Glycine cleavage system H]-N6-octanoyl-L-lysine + Acyl-carrier protein (R12428, EC 2.3.1.181). Catalysed by lipoyl(octanoyl) transferase 2: 113370547, 113370885, 113370887.
2) [Glycine cleavage system H]-N6-octanoyl-L-lysine <=> Dihydrolipoylprotein. [Glycine cleavage system H]-N6-octanoyl-L-lysine + [Fe-S] cluster scaffold protein carrying a [4Fe-4S]2+ cluster + 2 S-Adenosyl-L-methionine + 2 Reduced [2Fe-2S] ferredoxin + 8 H+ <=> Dihydrolipoylprotein + [Fe-S] cluster scaffold protein + 2 Hydrogen sulfide + 4 Fe2+ + 2 L-Methionine + 2 5'-Deoxyadenosine + 2 Oxidized [2Fe-2S] ferredoxin (R12424, EC 2.8.1.8). Catalysed by lipoyl synthase: Las (113363194).
3) Dihydrolipoylprotein <=> Enzyme N6-(dihydrolipoyl)lysine. Dihydrolipoylprotein + Lipoyl-carrier protein E2 <=> Glycine cleavage system H + Enzyme N6-(dihydrolipoyl)lysine (R12432, EC 2.3.1.204). Catalysed by lipoyltransferase 1: Lipt1 (113372957).

## Molting hormone biosynthesis, insects, 2,22,25-trideoxyecdysone => ecdysone => 20-hydroxyecdysone (module M01013, complete in this genome)
1) 2,22,25-Trideoxyecdysone <=> 2,22-Dideoxyecdysone (R08133, EC 1.14.-.-). Catalysed by ecdysteroid 25-hydroxylase: phtm (113378804).
2) 2,22-Dideoxyecdysone <=> 2-Deoxyecdysone. 2,22-Dideoxyecdysone + Oxygen + 2 Reduced adrenal ferredoxin + 2 H+ <=> 2-Deoxyecdysone + 2 Oxidized adrenal ferredoxin + H2O (R08134, EC 1.14.15.44). Catalysed by 3-dehydro-2,22-dideoxyecdysone 22-hydroxylase: 113376629, 113376846.
3) 2-Deoxyecdysone <=> Ecdysone (R08135, EC 1.14.-.-). Catalysed by ecdysteroid 2-hydroxylase: 113383036.
4) Ecdysone <=> 20-Hydroxyecdysone. Ecdysone + Reduced acceptor + Oxygen <=> 20-Hydroxyecdysone + Acceptor + H2O (R02374, EC 1.14.99.22). Catalysed by ecdysone 20-monooxygenase: 113367864.

## GDP-Man biosynthesis, Man => GDP-Man (module M01015, complete in this genome)
1) D-Mannose <=> D-Mannose 6-phosphate. ATP + D-Mannose <=> ADP + D-Mannose 6-phosphate (R01326, EC 2.7.1.1). Catalysed by hexokinase: 113372386, 113372387.
2) D-Mannose 6-phosphate <=> D-Mannose 1-phosphate (R01818, EC 5.4.2.8). Catalysed by phosphomannomutase: 113383015, 113383798.
3) D-Mannose 1-phosphate <=> GDP-mannose. GTP + D-Mannose 1-phosphate <=> Diphosphate + GDP-mannose (R00885, EC 2.7.7.13). Catalysed by mannose-1-phosphate guanylyltransferase: 113366581, 113367988, Gmppa (113382939).

## Polyamine biosynthesis, arginine => ornithine => putrescine (module M00134, complete in this genome)
1) L-Arginine <=> L-Ornithine. L-Arginine + H2O <=> L-Ornithine + Urea (R00551, EC 3.5.3.1). Catalysed by arginase: 113383520, 113383521.
2) L-Ornithine <=> Putrescine. L-Ornithine <=> Putrescine + CO2 (R00670, EC 4.1.1.17). Catalysed by ornithine decarboxylase: 113384712.

## Glutathione biosynthesis, glutamate => glutathione (module M00118, complete in this genome)
1) L-Glutamate <=> gamma-L-Glutamyl-L-cysteine. ATP + L-Glutamate + L-Cysteine <=> ADP + Orthophosphate + gamma-L-Glutamyl-L-cysteine (R00894, EC 6.3.2.2). Catalysed by glutamate---cysteine ligase catalytic subunit: 113377733, 113381300; glutamate---cysteine ligase regulatory subunit: 113369779, 113371518.
2) gamma-L-Glutamyl-L-cysteine <=> Glutathione. ATP + gamma-L-Glutamyl-L-cysteine + Glycine <=> ADP + Orthophosphate + Glutathione (R00497, EC 6.3.2.3). Catalysed by glutathione synthase: 113370193.

## Sphingosine degradation (module M00100, complete in this genome)
1) Sphingosine <=> Sphingosine 1-phosphate. Sphingosine + ATP <=> Sphingosine 1-phosphate + ADP (R01926, EC 2.7.1.91). Catalysed by sphingosine kinase: 113363328.
2) Sphingosine 1-phosphate <=> Ethanolamine phosphate. Sphingosine 1-phosphate <=> Ethanolamine phosphate + Hexadecenal (R06516, EC 4.1.2.27). Catalysed by sphinganine-1-phosphate aldolase: 113382701, 113382886.

## Glycogen degradation, glycogen => glucose-6P (module M00855, complete in this genome)
1) Starch <=> D-Glucose 1-phosphate. Starch + Orthophosphate <=> Amylose + D-Glucose 1-phosphate (R02111, EC 2.4.1.1). Catalysed by glycogen phosphorylase: 113365844; glycogen debranching enzyme: 113372206.
2) D-Glucose 1-phosphate <=> D-Glucose 6-phosphate (R08639, EC 5.4.2.2). Catalysed by phosphoglucomutase: Pgm1, Pgm2a.

## GDP-L-Fuc biosynthesis, GDP-Man => GDP-L-Fuc (module M01016, complete in this genome)
1) GDP-mannose <=> GDP-4-dehydro-6-deoxy-D-mannose. GDP-mannose <=> GDP-4-dehydro-6-deoxy-D-mannose + H2O (R00888, EC 4.2.1.47). Catalysed by GDPmannose 4,6-dehydratase: 113363173, 113363691.
2) GDP-4-dehydro-6-deoxy-D-mannose <=> GDP-L-fucose. GDP-L-fucose + NADP+ <=> GDP-4-dehydro-6-deoxy-D-mannose + NADPH + H+ (R05692, EC 1.1.1.271). Catalysed by GDP-L-fucose synthase: Gmer (113384529).

## N-glycan precursor biosynthesis (module M00055, partly present)
1) Dolichyl phosphate <=> N-Acetyl-D-glucosaminyldiphosphodolichol. UDP-N-acetyl-alpha-D-glucosamine + Dolichyl phosphate <=> UMP + N-Acetyl-D-glucosaminyldiphosphodolichol (R05969, EC 2.7.8.15). Catalysed by UDP-N-acetylglucosamine--dolichyl-phosphate N-acetylglucosaminephosphotransferase: 113390975, 113390977.
2) N-Acetyl-D-glucosaminyldiphosphodolichol <=> N,N'-Chitobiosyldiphosphodolichol. UDP-N-acetyl-D-glucosamine + N-Acetyl-D-glucosaminyldiphosphodolichol <=> UDP + N,N'-Chitobiosyldiphosphodolichol (R05970, EC 2.4.1.141). Catalysed by beta-1,4-N-acetylglucosaminyltransferase: 113368447.
3) N,N'-Chitobiosyldiphosphodolichol <=> (GlcNAc)2 (Man)1 (PP-Dol)1. GDP-D-mannose + N,N'-Chitobiosyldiphosphodolichol <=> GDP + G00003 (R05972, EC 2.4.1.142). Catalysed by beta-1,4-mannosyltransferase: Alg1 (113366122).
4) (GlcNAc)2 (Man)1 (PP-Dol)1 <=> (GlcNAc)2 (Man)2 (PP-Dol)1. GDP-D-mannose + G00003 <=> GDP + G00004 (R05973, EC 2.4.1.132). Catalysed by alpha-1,3/alpha-1,6-mannosyltransferase: Alg2 (113383117).
5) (GlcNAc)2 (Man)2 (PP-Dol)1 <=> (GlcNAc)2 (Man)3 (PP-Dol)1. GDP-D-mannose + G00004 <=> GDP + G00005 (R06238, EC 2.4.1.257). Catalysed by alpha-1,3/alpha-1,6-mannosyltransferase: Alg2.
6) (GlcNAc)2 (Man)3 (PP-Dol)1 <=> (GlcNAc)2 (Man)4 (PP-Dol)1. G00005 + GDP-D-mannose <=> G10526 + GDP (R06127, EC 2.4.1.131). Catalysed by alpha-1,2-mannosyltransferase: 113374752, 113376557.
7) (GlcNAc)2 (Man)4 (PP-Dol)1 <=> (GlcNAc)2 (Man)5 (PP-Dol)1. G10526 + GDP-D-mannose <=> G00006 + GDP (R06128, EC 2.4.1.131). Catalysed by alpha-1,2-mannosyltransferase: 113374752, 113376557.
8) (GlcNAc)2 (Man)5 (PP-Dol)1 <=> (GlcNAc)2 (Man)6 (PP-Dol)1. Dolichyl phosphate D-mannose + G00006 <=> Dolichyl phosphate + G10595 (R06258, EC 2.4.1.258). Catalysed by alpha-1,3-mannosyltransferase: 113375722, 113377819.
9) (GlcNAc)2 (Man)6 (PP-Dol)1 <=> (GlcNAc)2 (Man)7 (PP-Dol)1. Reaction R06259. No gene is listed for this step.
10) (GlcNAc)2 (Man)7 (PP-Dol)1 <=> (GlcNAc)2 (Man)8 (PP-Dol)1. Dolichyl phosphate D-mannose + G10596 <=> Dolichyl phosphate + G10597 (R06260, EC 2.4.1.260). Catalysed by alpha-1,6-mannosyltransferase: Alg12 (113372891).
11) (GlcNAc)2 (Man)8 (PP-Dol)1 <=> (GlcNAc)2 (Man)9 (PP-Dol)1. Reaction R06261. No gene is listed for this step.
12) From the substrate of step 1: Dolichyl phosphate <=> Dolichyl beta-D-glucosyl phosphate. UDP-glucose + Dolichyl phosphate <=> UDP + Dolichyl beta-D-glucosyl phosphate (R01005, EC 2.4.1.117). Catalysed by dolichyl-phosphate beta-glucosyltransferase: wol (113372458).
13) Dolichyl beta-D-glucosyl phosphate + (GlcNAc)2 (Man)9 (PP-Dol)1 <=> (Glc)1 (GlcNAc)2 (Man)9 (PP-Dol)1. Dolichyl D-glucosyl phosphate + G00007 <=> Dolichyl phosphate + G10598 (R06262, EC 2.4.1.267). Catalysed by alpha-1,3-glucosyltransferase: gny (113376956).
14) (Glc)1 (GlcNAc)2 (Man)9 (PP-Dol)1 <=> (Glc)2 (GlcNAc)2 (Man)9 (PP-Dol)1. Dolichyl D-glucosyl phosphate + G10598 <=> Dolichyl phosphate + G10599 (R06263, EC 2.4.1.265). Catalysed by alpha-1,3-glucosyltransferase: 113373707, 113373712, 113382126.
15) (Glc)2 (GlcNAc)2 (Man)9 (PP-Dol)1 <=> (Glc)3 (GlcNAc)2 (Man)9 (PP-Dol)1. Dolichyl D-glucosyl phosphate + G10599 <=> Dolichyl phosphate + G00008 (R06264, EC 2.4.1.256). Catalysed by alpha-1,2-glucosyltransferase: Alg10 (113386204).

## Photorespiration (module M00532, partly present)
1) D-Ribulose 1,5-bisphosphate <=> 2-Phosphoglycolate + 3-Phospho-D-glycerate. Reaction R03140. No gene is listed for this step.
2) 2-Phosphoglycolate <=> Glycolate. 2-Phosphoglycolate + H2O <=> Glycolate + Orthophosphate (R01334, EC 3.1.3.18). Catalysed by phosphoglycolate phosphatase: 113385086, 113386930.
3) Glycolate + Oxygen <=> Glyoxylate + Hydrogen peroxide (R00475, EC 1.1.3.15). Catalysed by (S)-2-hydroxy-acid oxidase: 113370141, 113370154, 113370502.
4) Hydrogen peroxide => Oxygen. Reaction R00009. No gene is listed for this step.
5) From the product of step 3: Glyoxylate + L-Glutamate <=> 2-Oxoglutarate + Glycine. Glycine + 2-Oxoglutarate <=> Glyoxylate + L-Glutamate (R00372, EC 2.6.1.44). Catalysed by alanine-glyoxylate transaminase / (R)-3-amino-2-methylpropionate-pyruvate transaminase: 113367554, 113367556, 113367641, 113367643; alanine-glyoxylate transaminase / serine-glyoxylate transaminase / serine-pyruvate transaminase: 113366966, Agxt (113368298).
* Alternative to step 5: Glyoxylate <=> Glycine. L-Alanine + Glyoxylate <=> Pyruvate + Glycine (R00369, EC 2.6.1.44). Catalysed by alanine-glyoxylate transaminase / (R)-3-amino-2-methylpropionate-pyruvate transaminase: 113367554, 113367556, 113367641, 113367643; alanine-glyoxylate transaminase / serine-glyoxylate transaminase / serine-pyruvate transaminase: 113366966, Agxt.
6) Glycine <=> L-Serine. Reaction R00945 (Shmt), as in step 1 of module M00141.
7) L-Serine + Glyoxylate <=> Hydroxypyruvate + Glycine (R00588, EC 2.6.1.45). Catalysed by alanine-glyoxylate transaminase / serine-glyoxylate transaminase / serine-pyruvate transaminase: 113366966, Agxt.
8) Hydroxypyruvate <=> D-Glycerate. D-Glycerate + NAD+ <=> Hydroxypyruvate + NADH + H+ (R01388, EC 1.1.1.81). Catalysed by glyoxylate/hydroxypyruvate reductase: 113377433. Alternatively: D-Glycerate + NADP+ <=> Hydroxypyruvate + NADPH + H+ (R01392, EC 1.1.1.79, 1.1.1.81). Catalysed by glyoxylate/hydroxypyruvate reductase: 113377433.
9) D-Glycerate <=> 3-Phospho-D-glycerate. Reaction R01514. No gene is listed for this step.
10) From the product of step 7: Glycine <=> Ammonia. Reaction R01221 (113363997, 113380575, 113376882, 113385585, 113363412, 113365547, 113365552), as in step 4 of module M00621.

## Lysine degradation, lysine => saccharopine => acetoacetyl-CoA (module M00032, partly present)
1) L-Lysine <=> N6-(L-1,3-Dicarboxypropyl)-L-lysine. N6-(L-1,3-Dicarboxypropyl)-L-lysine + NADP+ + H2O <=> L-Lysine + 2-Oxoglutarate + NADPH + H+ (R00716, EC 1.5.1.8). Catalysed by alpha-aminoadipic semialdehyde synthase: LKRSDH (113366242).
2) N6-(L-1,3-Dicarboxypropyl)-L-lysine <=> L-2-Aminoadipate 6-semialdehyde. N6-(L-1,3-Dicarboxypropyl)-L-lysine + NAD+ + H2O <=> L-Glutamate + L-2-Aminoadipate 6-semialdehyde + NADH + H+ (R02313, EC 1.5.1.9). Catalysed by alpha-aminoadipic semialdehyde synthase: LKRSDH.
3) L-2-Aminoadipate 6-semialdehyde <=> L-2-Aminoadipate. L-2-Aminoadipate 6-semialdehyde + NAD+ + H2O <=> L-2-Aminoadipate + NADH + H+ (R03102, EC 1.2.1.31). Catalysed by aldehyde dehydrogenase family 7 member A1: Aldh7A1 (113383734). Alternatively: L-2-Aminoadipate 6-semialdehyde + NADP+ + H2O <=> L-2-Aminoadipate + NADPH + H+ (R03103, EC 1.2.1.31). Catalysed by aldehyde dehydrogenase family 7 member A1: Aldh7A1.
4) L-2-Aminoadipate <=> 2-Oxoadipate. Reaction R01939. No gene is listed for this step.
5) 2-Oxoadipate + Enzyme N6-(lipoyl)lysine => [Dihydrolipoyllysine-residue succinyltransferase] S-glutaryldihydrolipoyllysine. 2-Oxoadipate + Enzyme N6-(lipoyl)lysine <=> [Dihydrolipoyllysine-residue succinyltransferase] S-glutaryldihydrolipoyllysine + CO2 (R01940, EC 1.2.4.-). Catalysed by 2-oxoadipate dehydrogenase E1 component: 113387557. Alternatively: 2-Oxoadipate + Thiamin diphosphate <=> 4-Carboxy-1-hydroxybutyryl-ThPP + CO2 (R13166, EC 1.2.4.-). Catalysed by 2-oxoadipate dehydrogenase E1 component: 113387557. Then: 4-Carboxy-1-hydroxybutyryl-ThPP + Enzyme N6-(lipoyl)lysine <=> [Dihydrolipoyllysine-residue succinyltransferase] S-glutaryldihydrolipoyllysine + Thiamin diphosphate (R13167, EC 1.2.4.-). Catalysed by 2-oxoadipate dehydrogenase E1 component: 113387557.
6) [Dihydrolipoyllysine-residue succinyltransferase] S-glutaryldihydrolipoyllysine => Glutaryl-CoA. Glutaryl-CoA + Enzyme N6-(dihydrolipoyl)lysine <=> CoA + [Dihydrolipoyllysine-residue succinyltransferase] S-glutaryldihydrolipoyllysine (R02571, EC 2.3.1.61). Catalysed by 2-oxoglutarate dehydrogenase E2 component (dihydrolipoamide succinyltransferase): 113372258, 113373376.
* Alternative to steps 5-6: 2-Oxoadipate <=> Glutaryl-CoA. 2-Oxoadipate + CoA + NAD+ <=> Glutaryl-CoA + CO2 + NADH + H+ (R01933, EC 1.2.1.-). Catalysed by dihydrolipoyl dehydrogenase: 113376882; 2-oxoglutarate dehydrogenase E2 component (dihydrolipoamide succinyltransferase): 113372258, 113373376; 2-oxoadipate dehydrogenase E1 component: 113387557.
7) New starting compound: Enzyme N6-(dihydrolipoyl)lysine <=> Enzyme N6-(lipoyl)lysine. Reaction R07618 (113376882), as in step 6 of module M00009.
8) From the product of step 6: Glutaryl-CoA <=> Crotonoyl-CoA. Reaction R02488. No gene is listed for this step.
9) Crotonoyl-CoA <=> (S)-3-Hydroxybutanoyl-CoA. Reaction R03026 (Echs1, Mtpalpha), as in step 26 of module M00087.
10) (S)-3-Hydroxybutanoyl-CoA <=> Acetoacetyl-CoA. Reaction R01975 (113366408), as in step 27 of module M00087.

## Methionine salvage pathway (module M00034, partly present)
1) L-Methionine <=> S-Adenosyl-L-methionine. Reaction R00177 (113377299), as in step 1 of module M00035.
2) S-Adenosyl-L-methionine <=> S-Adenosylmethioninamine. S-Adenosyl-L-methionine + H+ <=> S-Adenosylmethioninamine + CO2 (R00178, EC 4.1.1.50). Catalysed by S-adenosylmethionine decarboxylase: SamDC (113377230).
3) S-Adenosylmethioninamine <=> 5'-Methylthioadenosine. S-Adenosylmethioninamine + Putrescine <=> 5'-Methylthioadenosine + Spermidine (R01920, EC 2.5.1.16). Catalysed by spermidine synthase: SpdS (113371561).
4) 5'-Methylthioadenosine <=> 5-Methylthio-D-ribose. Reaction R01401. No gene is listed for this step.
5) 5-Methylthio-D-ribose <=> S-Methyl-5-thio-D-ribose 1-phosphate. Reaction R04143. No gene is listed for this step.
* Alternative to steps 4-5: 5'-Methylthioadenosine <=> S-Methyl-5-thio-D-ribose 1-phosphate. 5'-Methylthioadenosine + Orthophosphate <=> Adenine + S-Methyl-5-thio-D-ribose 1-phosphate (R01402, EC 2.4.2.28). Catalysed by 5'-methylthioadenosine phosphorylase: 113363344, 113363345.
6) S-Methyl-5-thio-D-ribose 1-phosphate <=> S-Methyl-5-thio-D-ribulose 1-phosphate (R04420, EC 5.3.1.23). Catalysed by methylthioribose-1-phosphate isomerase: 113389373, 113389738.
7) S-Methyl-5-thio-D-ribulose 1-phosphate <=> 2,3-Diketo-5-methylthiopentyl-1-phosphate. S-Methyl-5-thio-D-ribulose 1-phosphate <=> 2,3-Diketo-5-methylthiopentyl-1-phosphate + H2O (R07392, EC 4.2.1.109). Catalysed by methylthioribulose-1-phosphate dehydratase: 113370062.
8) 2,3-Diketo-5-methylthiopentyl-1-phosphate <=> 2-Hydroxy-3-keto-5-methylthiopentenyl-1-phosphate. Reaction R07393. No gene is listed for this step.
9) 2-Hydroxy-3-keto-5-methylthiopentenyl-1-phosphate <=> 1,2-Dihydroxy-5-(methylthio)pent-1-en-3-one. Reaction R07394. No gene is listed for this step.
10) 1,2-Dihydroxy-5-(methylthio)pent-1-en-3-one <=> 4-Methylthio-2-oxobutanoic acid. 1,2-Dihydroxy-5-(methylthio)pent-1-en-3-one + Oxygen <=> 4-Methylthio-2-oxobutanoic acid + Formate (R07364, EC 1.13.11.54). Catalysed by 1,2-dihydroxy-3-keto-5-methylthiopentene dioxygenase: 113362901, 113378018.
11) 4-Methylthio-2-oxobutanoic acid <=> L-Methionine. 4-Methylthio-2-oxobutanoic acid + L-Glutamate <=> L-Methionine + 2-Oxoglutarate (R07396, EC 2.6.1.5). Catalysed by tyrosine aminotransferase: 113372367, 113373478, 113373480.

## Heme biosynthesis, plants and bacteria, glutamate => heme (module M00121, partly present)
1) L-Glutamate <=> L-Glutamyl-tRNA(Glu). tRNA(Glu) + L-Glutamate + ATP <=> L-Glutamyl-tRNA(Glu) + Diphosphate + AMP (R05578, EC 6.1.1.17). Catalysed by glutamyl-tRNA synthetase: 113370236, 113370246, 113370446; bifunctional glutamyl/prolyl-tRNA synthetase: 113371477, 113371530.
2) L-Glutamyl-tRNA(Glu) <=> (S)-4-Amino-5-oxopentanoate. Reaction R04109. No gene is listed for this step.
3) (S)-4-Amino-5-oxopentanoate <=> 5-Aminolevulinate. Reaction R02272. No gene is listed for this step.
4) 5-Aminolevulinate <=> Porphobilinogen. 2 5-Aminolevulinate <=> Porphobilinogen + 2 H2O (R00036, EC 4.2.1.24). Catalysed by porphobilinogen synthase: 113370482, 113370521.
5) Porphobilinogen <=> Hydroxymethylbilane. 4 Porphobilinogen + H2O <=> Hydroxymethylbilane + 4 Ammonia (R00084, EC 2.5.1.61). Catalysed by hydroxymethylbilane synthase: 113372497, 113372504.
6) Hydroxymethylbilane <=> Uroporphyrinogen III. Reaction R03165. No gene is listed for this step.
7) Uroporphyrinogen III <=> Coproporphyrinogen III. Uroporphyrinogen III <=> Coproporphyrinogen III + 4 CO2 (R03197, EC 4.1.1.37). Catalysed by uroporphyrinogen decarboxylase: Urod (113384596).
8) Coproporphyrinogen III <=> Protoporphyrinogen IX. Coproporphyrinogen III + Oxygen <=> Protoporphyrinogen IX + 2 CO2 + 2 H2O (R03220, EC 1.3.3.3). Catalysed by coproporphyrinogen III oxidase: 113384729, 113384845.
9) Protoporphyrinogen IX <=> Protoporphyrin. Protoporphyrinogen IX + 3 Oxygen <=> Protoporphyrin + 3 Hydrogen peroxide (R03222, EC 1.3.3.4). Catalysed by protoporphyrinogen/coproporphyrinogen III oxidase: 113384745, 113386746.
10) Protoporphyrin <=> Heme. Protoporphyrin + Fe2+ <=> Heme + 2 H+ (R00310, EC 4.98.1.1). Catalysed by protoporphyrin/coproporphyrin ferrochelatase: 113366450, 113366479.

## Ubiquinone biosynthesis, eukaryotes, 4-hydroxybenzoate + polyprenyl-PP => ubiquinone (module M00128, partly present)
1) 4-Hydroxybenzoate + all-trans-Polyprenyl diphosphate <=> 4-Hydroxy-3-polyprenylbenzoate. all-trans-Polyprenyl diphosphate + 4-Hydroxybenzoate <=> 4-Hydroxy-3-polyprenylbenzoate + Diphosphate (R05000, EC 2.5.1.39). Catalysed by 4-hydroxybenzoate polyprenyltransferase: Coq2 (113370784).
2) 4-Hydroxy-3-polyprenylbenzoate <=> 3,4-Dihydroxy-5-polyprenylbenzoate. Reaction R08770. No gene is listed for this step.
3) 3,4-Dihydroxy-5-polyprenylbenzoate <=> 3-Methoxy-4-hydroxy-5-polyprenylbenzoate. 3,4-Dihydroxy-5-polyprenylbenzoate + S-Adenosyl-L-methionine <=> 3-Methoxy-4-hydroxy-5-polyprenylbenzoate + S-Adenosyl-L-homocysteine (R08771, EC 2.1.1.114). Catalysed by polyprenyldihydroxybenzoate methyltransferase / 3-demethylubiquinol 3-O-methyltransferase: Coq3 (113377902).
4) 3-Methoxy-4-hydroxy-5-polyprenylbenzoate <=> 2-Polyprenyl-6-methoxyphenol. 3-Methoxy-4-hydroxy-5-polyprenylbenzoate <=> 2-Polyprenyl-6-methoxyphenol + CO2 (R08772, EC 4.1.1.130). Catalysed by 4-hydroxy-3-methoxy-5-polyprenylbenzoate decarboxylase: Coq4 (113383453).
5) 2-Polyprenyl-6-methoxyphenol <=> 2-Methoxy-6-all-trans-polyprenyl-1,4-benzoquinol. Reaction R13426. No gene is listed for this step.
6) 2-Methoxy-6-all-trans-polyprenyl-1,4-benzoquinol <=> 5-Methoxy-2-methyl-3-(all-trans-polyprenyl)benzene-1,4-diol. S-Adenosyl-L-methionine + 2-Methoxy-6-all-trans-polyprenyl-1,4-benzoquinol <=> S-Adenosyl-L-homocysteine + 5-Methoxy-2-methyl-3-(all-trans-polyprenyl)benzene-1,4-diol (R09737, EC 2.1.1.201). Catalysed by 2-methoxy-6-polyprenyl-1,4-benzoquinol methylase: Coq5 (113372882).
7) 5-Methoxy-2-methyl-3-(all-trans-polyprenyl)benzene-1,4-diol => 2-Polyprenyl-3-methyl-6-methoxy-1,4-benzoquinone. Reaction R13456. No gene is listed for this step.
8) 2-Polyprenyl-3-methyl-6-methoxy-1,4-benzoquinone <=> 2-Polyprenyl-3-methyl-5-hydroxy-6-methoxy-1,4-benzoquinone. 2-Polyprenyl-3-methyl-6-methoxy-1,4-benzoquinone + NADH + Oxygen <=> 2-Polyprenyl-3-methyl-5-hydroxy-6-methoxy-1,4-benzoquinone + NAD+ + H2O (R13408, EC 1.14.13.253). Catalysed by 3-demethoxyubiquinone 3-hydroxylase (NADH): Coq7 (113365911).
9) 2-Polyprenyl-3-methyl-5-hydroxy-6-methoxy-1,4-benzoquinone <=> Ubiquinone. 2-Polyprenyl-3-methyl-5-hydroxy-6-methoxy-1,4-benzoquinone + S-Adenosyl-L-methionine <=> Ubiquinone + S-Adenosyl-L-homocysteine (R08781, EC 2.1.1.64). Catalysed by polyprenyldihydroxybenzoate methyltransferase / 3-demethylubiquinol 3-O-methyltransferase: Coq3.

## De novo pyrimidine biosynthesis, glutamine (+ PRPP) => UMP (module M00051, partly present)
1) L-Glutamine <=> Carbamoyl phosphate. 2 ATP + L-Glutamine + HCO3- + H2O <=> 2 ADP + Orthophosphate + L-Glutamate + Carbamoyl phosphate (R00575, EC 6.3.5.5). Catalysed by carbamoyl-phosphate synthase / aspartate carbamoyltransferase / dihydroorotase: rudimentary (113377710).
2) Carbamoyl phosphate <=> N-Carbamoyl-L-aspartate. Carbamoyl phosphate + L-Aspartate <=> Orthophosphate + N-Carbamoyl-L-aspartate (R01397, EC 2.1.3.2). Catalysed by carbamoyl-phosphate synthase / aspartate carbamoyltransferase / dihydroorotase: rudimentary.
3) N-Carbamoyl-L-aspartate <=> (S)-Dihydroorotate. (S)-Dihydroorotate + H2O <=> N-Carbamoyl-L-aspartate (R01993, EC 3.5.2.3). Catalysed by carbamoyl-phosphate synthase / aspartate carbamoyltransferase / dihydroorotase: rudimentary.
4) (S)-Dihydroorotate <=> Orotate. (S)-Dihydroorotate + Quinone <=> Orotate + Hydroquinone (R01868, EC 1.3.5.2). Catalysed by dihydroorotate dehydrogenase: Dhod (113376596).
5) Orotate + 5-Phospho-alpha-D-ribose 1-diphosphate <=> Orotidine 5'-phosphate. Orotidine 5'-phosphate + Diphosphate <=> Orotate + 5-Phospho-alpha-D-ribose 1-diphosphate (R01870, EC 2.4.2.10). Catalysed by uridine monophosphate synthetase: r-l (113384843).
6) Orotidine 5'-phosphate <=> UMP. Orotidine 5'-phosphate <=> UMP + CO2 (R00965, EC 4.1.1.23). Catalysed by uridine monophosphate synthetase: r-l.

## C5 isoprenoid biosynthesis, mevalonate pathway (module M00095, partly present)
1) Acetyl-CoA <=> Acetoacetyl-CoA. Reaction R00238 (Acat1, yip2, 113369788, 113369961, 113371210), as in step 28 of module M00087.
2) Acetoacetyl-CoA + Acetyl-CoA <=> (S)-3-Hydroxy-3-methylglutaryl-CoA. (S)-3-Hydroxy-3-methylglutaryl-CoA + CoA <=> Acetyl-CoA + H2O + Acetoacetyl-CoA (R01978, EC 2.3.3.10). Catalysed by hydroxymethylglutaryl-CoA synthase: 113384462, 113386972.
3) (S)-3-Hydroxy-3-methylglutaryl-CoA <=> (R)-Mevalonate. (R)-Mevalonate + CoA + 2 NADP+ <=> (S)-3-Hydroxy-3-methylglutaryl-CoA + 2 NADPH + 2 H+ (R02082, EC 1.1.1.34). Catalysed by hydroxymethylglutaryl-CoA reductase (NADPH): 113381684.
4) (R)-Mevalonate <=> (R)-5-Phosphomevalonate. Reaction R02245. No gene is listed for this step.
5) (R)-5-Phosphomevalonate <=> (R)-5-Diphosphomevalonate. ATP + (R)-5-Phosphomevalonate <=> ADP + (R)-5-Diphosphomevalonate (R03245, EC 2.7.4.2). Catalysed by phosphomevalonate kinase: 113364751, 113387602, 113388193.
6) (R)-5-Diphosphomevalonate <=> Isopentenyl diphosphate. ATP + (R)-5-Diphosphomevalonate <=> ADP + Orthophosphate + Isopentenyl diphosphate + CO2 (R01121, EC 4.1.1.33). Catalysed by diphosphomevalonate decarboxylase: Mvd (113378665).
7) Isopentenyl diphosphate <=> Dimethylallyl diphosphate (R01123, EC 5.3.3.2). Catalysed by isopentenyl-diphosphate Delta-isomerase: Idi (113384793).

## Purine degradation, xanthine => urea (module M00546, partly present)
1) Xanthine <=> Urate. Reaction R02103 (ry, 113371180, 113371181, 113371182, 113371184, 113371186, 113371188, 113371189, 113371190), as in step 7 of module M00958. Alternatively: Reaction R02107 (ry, 113371180, 113371181, 113371182, 113371184, 113371186, 113371188, 113371189, 113371190), as in step 7 of module M00958.
2) Urate <=> 5-Hydroxyisourate. Urate + Oxygen + H2O <=> 5-Hydroxyisourate + Hydrogen peroxide (R02106, EC 1.7.3.3). Catalysed by urate oxidase: 113372146, 113373825.
3) 5-Hydroxyisourate <=> 5-Hydroxy-2-oxo-4-ureido-2,5-dihydro-1H-imidazole-5-carboxylate. Reaction R06601. No gene is listed for this step.
4) 5-Hydroxy-2-oxo-4-ureido-2,5-dihydro-1H-imidazole-5-carboxylate <=> (S)-Allantoin. 5-Hydroxy-2-oxo-4-ureido-2,5-dihydro-1H-imidazole-5-carboxylate <=> (S)-Allantoin + CO2 (R06604, EC 4.1.1.97). Catalysed by 2-oxo-4-hydroxy-4-carboxy-5-ureidoimidazoline decarboxylase: 113373223.
5) (S)-Allantoin <=> Allantoate. (S)-Allantoin + H2O <=> Allantoate (R02425, EC 3.5.2.5). Catalysed by allantoinase: 113373101, 113373103.
6) Allantoate <=> Urea. Allantoate + H2O <=> (S)-Ureidoglycolate + Urea (R02422, EC 3.5.3.4). Catalysed by allantoicase: 113383022.

## beta-Oxidation, peroxisome, tri/dihydroxycholestanoyl-CoA => choloyl/chenodeoxycholoyl-CoA (module M00862, partly present)
1) (25S)-3alpha,7alpha,12alpha-Trihydroxy-5beta-cholestan-26-oyl-CoA <=> (24E)-3alpha,7alpha,12alpha-Trihydroxy-5beta-cholest-24-enoyl-CoA. Reaction R08735. No gene is listed for this step.
2) (24E)-3alpha,7alpha,12alpha-Trihydroxy-5beta-cholest-24-enoyl-CoA <=> (24R,25R)-3alpha,7alpha,12alpha,24-Tetrahydroxy-5beta-cholestanoyl-CoA. (24R,25R)-3alpha,7alpha,12alpha,24-Tetrahydroxy-5beta-cholestanoyl-CoA <=> (24E)-3alpha,7alpha,12alpha-Trihydroxy-5beta-cholest-24-enoyl-CoA + H2O (R04813, EC 4.2.1.107). Catalysed by (3R)-3-hydroxyacyl-CoA dehydrogenase / 3a,7a,12a-trihydroxy-5b-cholest-24-enoyl-CoA hydratase / enoyl-CoA hydratase 2: Mfe2.
3) (24R,25R)-3alpha,7alpha,12alpha,24-Tetrahydroxy-5beta-cholestanoyl-CoA <=> 3alpha,7alpha,12alpha-Trihydroxy-5beta-24-oxocholestanoyl-CoA. (24R,25R)-3alpha,7alpha,12alpha,24-Tetrahydroxy-5beta-cholestanoyl-CoA + NAD+ <=> 3alpha,7alpha,12alpha-Trihydroxy-5beta-24-oxocholestanoyl-CoA + NADH + H+ (R04812, EC 1.1.1.-). Catalysed by (3R)-3-hydroxyacyl-CoA dehydrogenase / 3a,7a,12a-trihydroxy-5b-cholest-24-enoyl-CoA hydratase / enoyl-CoA hydratase 2: Mfe2.
